Reactions with no subsystem in Helicobacter pylori SouthAfrica7
Subsystem of AGORA2 Helicobacter pylori SouthAfrica7, a genome-scale metabolic model of Helicobacter pylori SouthAfrica7, version 2.01. It holds 1 reaction.

- 0.0030965 10-Formyltetrahydrofolate + 0.0030965 2-Demethylmenaquinone 8 + 0.0030965 5-Methyltetrahydrofolate + 0.0030965 acyl carrier protein + 0.025011 Peptidoglycan polymer (n subunits) + 0.0030965 Adenosylcobalamin + 0.42793 L-alanine + 0.0030965 S-Adenosyl-L-methionine + 0.2467 L-arginine + 0.20083 L-asparagine + 0.20083 L-aspartate + 40.1102 ATP + 0.0030965 calcium(2+) + 0.0030965 Chloride + 0.010648 cardiolipin (tetraoctadecanoyl, n-C18:0) + 0.010648 cardiolipin (14-methyl-hexadecanoyl, anteiso-C17) + 0.010648 cardiolipin (15-methyl-hexadecanoyl, iso-C17) + 0.0030965 CoA + 0.0030965 Co2+ + 0.025011 core oligosaccharide lipid A + 0.084104 CTP + 0.0030965 Cu2+ + 0.076147 L-cysteine + 0.01974 dATP + 0.012305 dCTP + 0.012305 dGTP + DNA replication + 0.02504 dTDP-L-rhamnose + 0.01974 dTTP + 0.0030965 FAD + 0.0030965 Fe2+ + 0.0030965 Fe3+ + 0.21909 L-glutamine + 0.21909 L-glutamate + 0.50987 Glycine + 0.0030965 Reduced glutathione + 0.13541 GTP + 35.5403 H2O + 0.079264 L-histidine + 0.2418 L-isoleucine + 0.0030965 potassium + 0.02504 KDO(2)-lipid IV(A) with laurate + 0.37539 L-leucine + 0.28544 L-lysine + 0.1278 L-methionine + 0.0030965 magnesium + 0.0030965 Mn2+ + 0.0030965 Menaquinone 8 + 0.0030965 NAD+ + 0.0030965 NADP+ + 0.010648 phosphatidylethanolamine (dioctadecanoyl, n-C18:0) + 0.010648 Phosphatidylethanolamine (14-methyl-hexadecanoyl, anteiso-C17) + 0.010648 Phosphatidylethanolamine (15-methyl-hexadecanoyl, iso-C17) + 0.010648 Phosphatidylglycerol (dioctadecanoyl, n-C18:0) + 0.010648 Phosphatidylglycerol (14-methyl-hexadecanoyl, anteiso-C17) + 0.010648 Phosphatidylglycerol (15-methyl-hexadecanoyl, iso-C17) + 0.15452 L-phenylalanine + 0.0030965 Protoheme + 0.18435 L-proline + Protein biosynthesis + 0.0030965 Putrescine + 0.0030965 Pyridoxal 5-phosphate + 0.0030965 Ubiquinone-8 + 0.0030965 Riboflavin + RNA transcription + 0.17946 L-serine + 0.0030965 Siroheme + 0.0030965 sulfate + 0.0030965 Spermidine + 0.0030965 5,6,7,8-Tetrahydrofolate + 0.0030965 Thiamine diphosphate + 0.21107 L-threonine + 0.047202 L-tryptophan + 0.12068 L-tyrosine + 0.025011 Undecaprenyl diphosphate + 0.090832 UTP + 0.35223 L-valine + 0.0030965 Zinc => 0.025011 Peptidoglycan polymer (n-1 subunits) + 40 ADP + 0.0030965 apoprotein + Produced biomass + 0.0030965 Cobinamide + 0.0030965 5,6-Dimethylbenzimidazole + 40 H+ + 39.9969 phosphate + 0.48461 Diphosphate in the cytoplasm. bio1, no gene assigned.